A KEGG organism pathway
Organism: Nematostella vectensis (starlet sea anemone) (Eukaryotes > Animals > other Eumetazoa > Cnidarians)
Projected from a reference pathway through KEGG orthologs, so not all of it need apply to this organism.

[Reaction sequence 1]
(1) alpha-D-Glucose => alpha-D-Glucose 6-phosphate. ATP + alpha-D-Glucose <=> ADP + alpha-D-Glucose 6-phosphate (R01786, EC 2.7.1.1). Catalysed by hexokinase: 5515074. Alternatively: alpha-D-Glucose + ADP <=> alpha-D-Glucose 6-phosphate + AMP (R09085, EC 2.7.1.147). Catalysed by ADP-dependent glucokinase: 5506810.
(2) alpha-D-Glucose 6-phosphate <=> D-Fructose 6-phosphate (R13199, EC 5.3.1.9). Catalysed by glucose-6-phosphate isomerase: 5508515.
(3) D-Fructose 6-phosphate => D-Fructose 1,6-bisphosphate. ATP + D-Fructose 6-phosphate <=> ADP + D-Fructose 1,6-bisphosphate (R00756, EC 2.7.1.11). Catalysed by 6-phosphofructokinase 1: 116603038.
(4) D-Fructose 1,6-bisphosphate <=> Glycerone phosphate + D-Glyceraldehyde 3-phosphate (R01068, EC 4.1.2.13). Catalysed by fructose-bisphosphate aldolase, class I: 5509197.
(5) Glycerone phosphate <=> D-Glyceraldehyde 3-phosphate. D-Glyceraldehyde 3-phosphate <=> Glycerone phosphate (R01015, EC 5.3.1.1). Catalysed by triosephosphate isomerase (TIM): 5513276.
(6) D-Glyceraldehyde 3-phosphate <=> 3-Phospho-D-glyceroyl phosphate. D-Glyceraldehyde 3-phosphate + Orthophosphate + NAD+ <=> 3-Phospho-D-glyceroyl phosphate + NADH + H+ (R01061, EC 1.2.1.12). Catalysed by glyceraldehyde 3-phosphate dehydrogenase (phosphorylating): 5499992, 5512587.
(7) 3-Phospho-D-glyceroyl phosphate <=> 3-Phospho-D-glycerate. ATP + 3-Phospho-D-glycerate <=> ADP + 3-Phospho-D-glyceroyl phosphate (R01512, EC 2.7.2.3). Catalysed by phosphoglycerate kinase: 116601476.
(8) 3-Phospho-D-glycerate <=> 2-Phospho-D-glycerate. 2-Phospho-D-glycerate <=> 3-Phospho-D-glycerate (R01518, EC 5.4.2.12). Catalysed by 2,3-bisphosphoglycerate-independent phosphoglycerate mutase: 5496527, 5510305, 5515139.
(9) 2-Phospho-D-glycerate <=> Phosphoenolpyruvate. 2-Phospho-D-glycerate <=> Phosphoenolpyruvate + H2O (R00658, EC 4.2.1.11). Catalysed by enolase 1/2/3: 5512621; enolase 4: 5521037.
(10) Phosphoenolpyruvate => Pyruvate. ATP + Pyruvate <=> ADP + Phosphoenolpyruvate (R00200, EC 2.7.1.40). Catalysed by pyruvate kinase: 5522266.

[Reaction sequence 2]
(1) Acetyl-CoA + Oxaloacetate <=> Citrate. Citrate + CoA <=> Acetyl-CoA + H2O + Oxaloacetate (R00351, EC 2.3.3.1). Catalysed by citrate synthase: 5521354.
(2) Citrate => Isocitrate. Citrate <=> cis-Aconitate + H2O (R01325, EC 4.2.1.3). Catalysed by aconitate hydratase: 5517039, 5520250. Then: Isocitrate <=> cis-Aconitate + H2O (R01900, EC 4.2.1.3). Catalysed by aconitate hydratase: 5517039, 5520250. Alternatively: Citrate <=> Isocitrate (R01324, EC 4.2.1.3). Catalysed by aconitate hydratase: 5517039, 5520250.
(3) Isocitrate => 2-Oxoglutarate. Isocitrate + NADP+ <=> Oxalosuccinate + NADPH + H+ (R01899, EC 1.1.1.42). Catalysed by isocitrate dehydrogenase: 5500127, 5513617, 5513984. Then: Oxalosuccinate <=> 2-Oxoglutarate + CO2 (R00268, EC 1.1.1.42). Catalysed by isocitrate dehydrogenase: 5500127, 5513617, 5513984. Alternatively: Isocitrate + NADP+ <=> 2-Oxoglutarate + CO2 + NADPH + H+ (R00267, EC 1.1.1.42). Catalysed by isocitrate dehydrogenase: 5500127, 5513617, 5513984. Alternatively: Isocitrate + NAD+ <=> 2-Oxoglutarate + CO2 + NADH + H+ (R00709, EC 1.1.1.41). Catalysed by isocitrate dehydrogenase (NAD+): 116610614, 5505570, 5507425.
(4) 2-Oxoglutarate + Enzyme N6-(lipoyl)lysine => [Dihydrolipoyllysine-residue succinyltransferase] S-succinyldihydrolipoyllysine. 2-Oxoglutarate + Thiamin diphosphate <=> 3-Carboxy-1-hydroxypropyl-ThPP + CO2 (R00621, EC 1.2.4.2). Catalysed by 2-oxoglutarate dehydrogenase E1 component: 5508649. Then: 3-Carboxy-1-hydroxypropyl-ThPP + Enzyme N6-(lipoyl)lysine <=> [Dihydrolipoyllysine-residue succinyltransferase] S-succinyldihydrolipoyllysine + Thiamin diphosphate (R03316, EC 1.2.4.2). Catalysed by 2-oxoglutarate dehydrogenase E1 component: 5508649. Alternatively: 2-Oxoglutarate + Enzyme N6-(lipoyl)lysine <=> [Dihydrolipoyllysine-residue succinyltransferase] S-succinyldihydrolipoyllysine + CO2 (R01700, EC 1.2.4.2). Catalysed by 2-oxoglutarate dehydrogenase E1 component: 5508649.
(5) [Dihydrolipoyllysine-residue succinyltransferase] S-succinyldihydrolipoyllysine => Succinyl-CoA + Enzyme N6-(dihydrolipoyl)lysine. Succinyl-CoA + Enzyme N6-(dihydrolipoyl)lysine <=> CoA + [Dihydrolipoyllysine-residue succinyltransferase] S-succinyldihydrolipoyllysine (R02570, EC 2.3.1.61). Catalysed by 2-oxoglutarate dehydrogenase E2 component (dihydrolipoamide succinyltransferase): 5520689.
(6) Enzyme N6-(dihydrolipoyl)lysine => Enzyme N6-(lipoyl)lysine. Enzyme N6-(dihydrolipoyl)lysine + NAD+ <=> Enzyme N6-(lipoyl)lysine + NADH + H+ (R07618, EC 1.8.1.4). Catalysed by dihydrolipoyl dehydrogenase: 5522075.
(7) Succinyl-CoA <=> Succinate. GTP + Succinate + CoA <=> GDP + Orthophosphate + Succinyl-CoA (R00432, EC 6.2.1.4). Catalysed by succinyl-CoA synthetase alpha subunit: 5506690; succinyl-CoA synthetase beta subunit: 5511636, 5515841. Alternatively: ITP + Succinate + CoA <=> IDP + Orthophosphate + Succinyl-CoA (R00727, EC 6.2.1.4). Catalysed by succinyl-CoA synthetase alpha subunit: 5506690; succinyl-CoA synthetase beta subunit: 5511636, 5515841.
(8) Succinate <=> Fumarate. Quinone + Succinate <=> Hydroquinone + Fumarate (R02164, EC 1.3.5.1). Catalysed by succinate dehydrogenase (ubiquinone) flavoprotein subunit: 5510196; succinate dehydrogenase (ubiquinone) iron-sulfur subunit: 5516961; succinate dehydrogenase (ubiquinone) cytochrome b560 subunit: 5509942; succinate dehydrogenase (ubiquinone) membrane anchor subunit: 116605520, 5518130.
(9) Fumarate <=> (S)-Malate. (S)-Malate <=> Fumarate + H2O (R01082, EC 4.2.1.2). Catalysed by fumarate hydratase, class II: 5502097.
(10) (S)-Malate <=> Oxaloacetate. (S)-Malate + NAD+ <=> Oxaloacetate + NADH + H+ (R00342, EC 1.1.1.37). Catalysed by malate dehydrogenase: 5512984; malate dehydrogenase: 5500904.

[Reaction sequence 3]
(1) beta-D-Glucose 6-phosphate => D-Glucono-1,5-lactone 6-phosphate. beta-D-Glucose 6-phosphate + NADP+ <=> D-Glucono-1,5-lactone 6-phosphate + NADPH + H+ (R02736, EC 1.1.1.363, 1.1.1.49). Catalysed by glucose-6-phosphate 1-dehydrogenase: 5501260, 5504880; hexose-6-phosphate dehydrogenase: 5520107. Alternatively: beta-D-Glucose 6-phosphate + NAD+ <=> D-Glucono-1,5-lactone 6-phosphate + NADH + H+ (R10907, EC 1.1.1.363). Catalysed by glucose-6-phosphate 1-dehydrogenase: 5501260, 5504880.
(2) D-Glucono-1,5-lactone 6-phosphate => 6-Phospho-D-gluconate. D-Glucono-1,5-lactone 6-phosphate + H2O <=> 6-Phospho-D-gluconate (R02035, EC 3.1.1.31). Catalysed by 6-phosphogluconolactonase: 5519455; hexose-6-phosphate dehydrogenase: 5520107.
(3) 6-Phospho-D-gluconate => D-Ribulose 5-phosphate. 6-Phospho-D-gluconate + NADP+ <=> D-Ribulose 5-phosphate + CO2 + NADPH + H+ (R01528, EC 1.1.1.44). Catalysed by 6-phosphogluconate dehydrogenase: 5499252, 5506713. Alternatively: 6-Phospho-D-gluconate + NAD+ <=> D-Ribulose 5-phosphate + CO2 + NADH + H+ (R10221, EC 1.1.1.343). Catalysed by 6-phosphogluconate dehydrogenase: 5499252, 5506713.

[Reaction sequence 4]
(1) Glycine + Lipoylprotein <=> [Protein]-S8-aminomethyldihydrolipoyllysine + CO2 (R03425, EC 1.4.4.2). Catalysed by glycine cleavage system P protein (glycine dehydrogenase): 116612213, 5505060.
(2) [Protein]-S8-aminomethyldihydrolipoyllysine + Tetrahydrofolate <=> Dihydrolipoylprotein + 5,10-Methylenetetrahydrofolate + Ammonia (R04125, EC 2.1.2.10). Catalysed by glycine cleavage system T protein (aminomethyltransferase): 116618232, 5502220.
(3) Dihydrolipoylprotein => Lipoylprotein. Dihydrolipoylprotein + NAD+ <=> Lipoylprotein + NADH + H+ (R03815, EC 1.8.1.4). Catalysed by dihydrolipoyl dehydrogenase: 5522075.
(4) From the substrate of step 2: Glycine + Tetrahydrofolate => Ammonia + 5,10-Methylenetetrahydrofolate. Glycine + Tetrahydrofolate + NAD+ <=> 5,10-Methylenetetrahydrofolate + Ammonia + CO2 + NADH + H+ (R01221, EC 1.4.1.27). Catalysed by glycine cleavage system P protein (glycine dehydrogenase): 116612213, 5505060; dihydrolipoyl dehydrogenase: 5522075; glycine cleavage system T protein (aminomethyltransferase): 116618232, 5502220; glycine cleavage system H protein: 5521614.

[Reaction sequence 5]
(1) 3-Phospho-D-glycerate => 3-Phosphonooxypyruvate. 3-Phospho-D-glycerate + NAD+ <=> 3-Phosphonooxypyruvate + NADH + H+ (R01513, EC 1.1.1.95). Catalysed by D-3-phosphoglycerate dehydrogenase / 2-oxoglutarate reductase: 5508934.
(2) 3-Phosphonooxypyruvate => O-Phospho-L-serine. O-Phospho-L-serine + 2-Oxoglutarate <=> 3-Phosphonooxypyruvate + L-Glutamate (R04173, EC 2.6.1.52). Catalysed by phosphoserine aminotransferase: 5513206.
(3) O-Phospho-L-serine => L-Serine. O-Phospho-L-serine + H2O <=> L-Serine + Orthophosphate (R00582, EC 3.1.3.3). Catalysed by phosphoserine phosphatase: 5511051.

[Reaction sequence 6]
(1) Propanoyl-CoA => (S)-Methylmalonyl-CoA. ATP + Propanoyl-CoA + HCO3- <=> ADP + Orthophosphate + (S)-Methylmalonyl-CoA (R01859, EC 6.4.1.3). Catalysed by propionyl-CoA carboxylase alpha subunit: 5506815; propionyl-CoA carboxylase beta subunit: 5509452.
(2) (S)-Methylmalonyl-CoA => (R)-Methylmalonyl-CoA. (R)-Methylmalonyl-CoA <=> (S)-Methylmalonyl-CoA (R02765, EC 5.1.99.1). Catalysed by methylmalonyl-CoA/ethylmalonyl-CoA epimerase: 116615692.
(3) (R)-Methylmalonyl-CoA <=> Succinyl-CoA (R00833, EC 5.4.99.2). Catalysed by methylmalonyl-CoA mutase: 5521127.

[Reaction sequence 7 (genes listed for only part of it)]
(1) beta-D-Glucose 6-phosphate => D-Glucono-1,5-lactone 6-phosphate. Reaction R02736 (5501260, 5504880, 5520107), as in step 1 of reaction sequence 3. Alternatively: Reaction R10907 (5501260, 5504880), as in step 1 of reaction sequence 3.
(2) D-Glucono-1,5-lactone 6-phosphate => 6-Phospho-D-gluconate. Reaction R02035 (5519455, 5520107), as in step 2 of reaction sequence 3.
(3) 6-Phospho-D-gluconate => D-Ribulose 5-phosphate. Reaction R01528 (5499252, 5506713), as in step 3 of reaction sequence 3. Alternatively: Reaction R10221 (5499252, 5506713), as in step 3 of reaction sequence 3.
(4) D-Ribulose 5-phosphate <=> D-Xylulose 5-phosphate (R01529, EC 5.1.3.1). Catalysed by ribulose-phosphate 3-epimerase: 5521822.
(5) From the product of step 3: D-Ribulose 5-phosphate <=> D-Ribose 5-phosphate. Reaction R01056. No gene is listed for this step.
(6) D-Ribose 5-phosphate + D-Xylulose 5-phosphate <=> Sedoheptulose 7-phosphate + D-Glyceraldehyde 3-phosphate. Sedoheptulose 7-phosphate + D-Glyceraldehyde 3-phosphate <=> D-Ribose 5-phosphate + D-Xylulose 5-phosphate (R01641, EC 2.2.1.1). Catalysed by transketolase: 5498215, 5517465, 5519341.
(7) Sedoheptulose 7-phosphate + D-Glyceraldehyde 3-phosphate <=> D-Erythrose 4-phosphate + D-Fructose 6-phosphate (R08575, EC 2.2.1.2). Catalysed by transaldolase: 5522343.
(8) D-Erythrose 4-phosphate + D-Xylulose 5-phosphate <=> D-Fructose 6-phosphate + D-Glyceraldehyde 3-phosphate. D-Fructose 6-phosphate + D-Glyceraldehyde 3-phosphate <=> D-Erythrose 4-phosphate + D-Xylulose 5-phosphate (R01067, EC 2.2.1.1). Catalysed by transketolase: 5498215, 5517465, 5519341.
(9) D-Fructose 6-phosphate <=> alpha-D-Glucose 6-phosphate. Reaction R13199 (5508515), as in step 2 of reaction sequence 1.
(10) alpha-D-Glucose 6-phosphate <=> beta-D-Glucose 6-phosphate (R02739, EC 5.3.1.9). Catalysed by glucose-6-phosphate isomerase: 5508515.

[Reaction sequence 8 (genes listed for only part of it)]
(1) CO2 + D-Ribulose 1,5-bisphosphate => 3-Phospho-D-glycerate. Reaction R00024. No gene is listed for this step.
(2) 3-Phospho-D-glycerate <=> 3-Phospho-D-glyceroyl phosphate. Reaction R01512 (116601476), as in step 7 of reaction sequence 1.
(3) 3-Phospho-D-glyceroyl phosphate <=> D-Glyceraldehyde 3-phosphate. Reaction R01061 (5499992, 5512587), as in step 6 of reaction sequence 1.
(4) D-Glyceraldehyde 3-phosphate <=> Glycerone phosphate. Reaction R01015 (5513276), as in step 5 of reaction sequence 1.
(5) D-Glyceraldehyde 3-phosphate + Glycerone phosphate <=> D-Fructose 1,6-bisphosphate. Reaction R01068 (5509197), as in step 4 of reaction sequence 1.
(6) D-Fructose 1,6-bisphosphate => D-Fructose 6-phosphate. D-Fructose 1,6-bisphosphate + H2O <=> D-Fructose 6-phosphate + Orthophosphate (R00762, EC 3.1.3.11). Catalysed by fructose-1,6-bisphosphatase I: 5506107.
(7) D-Fructose 6-phosphate + D-Glyceraldehyde 3-phosphate <=> D-Erythrose 4-phosphate + D-Xylulose 5-phosphate. Reaction R01067 (5498215, 5517465, 5519341), as in step 8 of reaction sequence 7.
(8) D-Erythrose 4-phosphate + Glycerone phosphate => Sedoheptulose 1,7-bisphosphate. Sedoheptulose 1,7-bisphosphate <=> Glycerone phosphate + D-Erythrose 4-phosphate (R01829, EC 4.1.2.13). Catalysed by fructose-bisphosphate aldolase, class I: 5509197.
(9) From the product of step 7: D-Erythrose 4-phosphate + D-Fructose 6-phosphate <=> Sedoheptulose 7-phosphate + D-Glyceraldehyde 3-phosphate. Reaction R08575 (5522343), as in step 7 of reaction sequence 7.
(10) From the product of step 8: Sedoheptulose 1,7-bisphosphate => Sedoheptulose 7-phosphate. Reaction R01845. No gene is listed for this step.
(11) Sedoheptulose 7-phosphate + D-Glyceraldehyde 3-phosphate <=> D-Ribose 5-phosphate + D-Xylulose 5-phosphate. Reaction R01641 (5498215, 5517465, 5519341), as in step 6 of reaction sequence 7.
(12) D-Ribose 5-phosphate <=> D-Ribulose 5-phosphate. Reaction R01056. No gene is listed for this step.
(13) From the product of step 11: D-Xylulose 5-phosphate <=> D-Ribulose 5-phosphate. Reaction R01529 (5521822), as in step 4 of reaction sequence 7.
(14) D-Ribulose 5-phosphate => D-Ribulose 1,5-bisphosphate. Reaction R01523. No gene is listed for this step.

[Reaction sequence 9 (genes listed for only part of it)]
(1) D-Ribulose 1,5-bisphosphate => 2-Phosphoglycolate + 3-Phospho-D-glycerate. Reaction R03140. No gene is listed for this step.
(2) 2-Phosphoglycolate => Glycolate. 2-Phosphoglycolate + H2O <=> Glycolate + Orthophosphate (R01334, EC 3.1.3.18). Catalysed by phosphoglycolate phosphatase: 116616330.
(3) Glycolate + Oxygen <=> Glyoxylate + Hydrogen peroxide (R00475, EC 1.1.3.15). Catalysed by (S)-2-hydroxy-acid oxidase: 5501180, 5501187, 5510529, 5516172, 5516180, 5522128.
(4) Hydrogen peroxide => Oxygen. 2 Hydrogen peroxide <=> Oxygen + 2 H2O (R00009, EC 1.11.1.6). Catalysed by catalase: 5513487.
(5) From the product of step 3: Glyoxylate + L-Glutamate => 2-Oxoglutarate + Glycine. Glycine + 2-Oxoglutarate <=> Glyoxylate + L-Glutamate (R00372, EC 2.6.1.44). Catalysed by alanine-glyoxylate transaminase / (R)-3-amino-2-methylpropionate-pyruvate transaminase: 5506278; alanine-glyoxylate transaminase / serine-glyoxylate transaminase / serine-pyruvate transaminase: 5510445.
* Alternative to step 5: Glyoxylate => Glycine. L-Alanine + Glyoxylate <=> Pyruvate + Glycine (R00369, EC 2.6.1.44). Catalysed by alanine-glyoxylate transaminase / (R)-3-amino-2-methylpropionate-pyruvate transaminase: 5506278; alanine-glyoxylate transaminase / serine-glyoxylate transaminase / serine-pyruvate transaminase: 5510445.
(6) Glycine => L-Serine. 5,10-Methylenetetrahydrofolate + Glycine + H2O <=> Tetrahydrofolate + L-Serine (R00945, EC 2.1.2.1). Catalysed by glycine hydroxymethyltransferase: 116612349, 5504680, 5514855.
(7) L-Serine + Glyoxylate <=> Hydroxypyruvate + Glycine (R00588, EC 2.6.1.45). Catalysed by alanine-glyoxylate transaminase / serine-glyoxylate transaminase / serine-pyruvate transaminase: 5510445.
(8) Hydroxypyruvate => D-Glycerate. Reaction R01388 or R01392. No gene is listed for this step.
(9) D-Glycerate => 3-Phospho-D-glycerate. Reaction R01514. No gene is listed for this step.
(10) From the product of step 7: Glycine => Ammonia. Reaction R01221 (116612213, 5505060, 5522075, 116618232, 5502220, 5521614), as in step 4 of reaction sequence 4.

[Reaction sequence 10 (genes listed for only part of it)]
(1) Propanoyl-CoA => Propenoyl-CoA. Electron-transferring flavoprotein + Propanoyl-CoA <=> Reduced electron-transferring flavoprotein + Propenoyl-CoA (R04432, EC 1.3.8.1). Catalysed by butyryl-CoA dehydrogenase: 5519659. Alternatively: Propanoyl-CoA + Oxygen <=> Propenoyl-CoA + Hydrogen peroxide (R12356, EC 1.3.3.6). Catalysed by acyl-CoA oxidase: 5503998, 5507723, 5508141, 5519858, 5525244.
(2) Propenoyl-CoA => 3-Hydroxypropionyl-CoA. 3-Hydroxypropionyl-CoA <=> Propenoyl-CoA + H2O (R03045, EC 4.2.1.17). Catalysed by enoyl-CoA hydratase: 5511716.
(3) 3-Hydroxypropionyl-CoA => 3-Hydroxypropanoate. 3-Hydroxypropanoate + CoA <=> 3-Hydroxypropionyl-CoA + H2O (R03158, EC 3.1.2.4). Catalysed by 3-hydroxyisobutyryl-CoA hydrolase: 5521317.
(4) 3-Hydroxypropanoate => 3-Oxopropanoate. Reaction R01608. No gene is listed for this step.
(5) 3-Oxopropanoate => Acetyl-CoA. 3-Oxopropanoate + CoA + NAD+ <=> Acetyl-CoA + CO2 + NADH + H+ (R00705, EC 1.2.1.18, 1.2.1.27). Catalysed by malonate-semialdehyde dehydrogenase (acetylating) / methylmalonate-semialdehyde dehydrogenase: 5521852. Alternatively: 3-Oxopropanoate + CoA + NADP+ <=> Acetyl-CoA + CO2 + NADPH + H+ (R00706, EC 1.2.1.18). Catalysed by malonate-semialdehyde dehydrogenase (acetylating) / methylmalonate-semialdehyde dehydrogenase: 5521852.

[Further reactions]
* Crotonoyl-CoA <=> (S)-3-Hydroxybutanoyl-CoA. (S)-3-Hydroxybutanoyl-CoA <=> Crotonoyl-CoA + H2O (R03026, EC 4.2.1.17). Catalysed by enoyl-CoA hydratase: 5511716.
* Acetoacetyl-CoA <=> Acetyl-CoA. 2 Acetyl-CoA <=> CoA + Acetoacetyl-CoA (R00238, EC 2.3.1.9). Catalysed by acetyl-CoA C-acetyltransferase: 5509894, 5509895, 5518837.
* (2S)-Ethylmalonyl-CoA <=> (2R)-Ethylmalonyl-CoA (R09979, EC 5.1.99.1). Catalysed by methylmalonyl-CoA/ethylmalonyl-CoA epimerase: 116615692.
* Pyruvate => Oxaloacetate. ATP + Pyruvate + HCO3- <=> ADP + Orthophosphate + Oxaloacetate (R00344, EC 6.4.1.1). Catalysed by pyruvate carboxylase: 5500503, 5520726, 5520838.
* D-Glycerate => 2-Phospho-D-glycerate. D-Glycerate + ATP <=> 2-Phospho-D-glycerate + ADP (R08572, EC 2.7.1.165). Catalysed by glycerate 2-kinase: 5509428.
* Oxaloacetate <=> L-Aspartate. L-Aspartate + 2-Oxoglutarate <=> Oxaloacetate + L-Glutamate (R00355, EC 2.6.1.1). Catalysed by aspartate aminotransferase, cytoplasmic: 5505584; aspartate aminotransferase, mitochondrial: 5519557.
* Pyruvate <=> L-Alanine. L-Alanine + 2-Oxoglutarate <=> Pyruvate + L-Glutamate (R00258, EC 2.6.1.2). Catalysed by alanine transaminase: 5501232, 5506867.
* Acetate => Acetyl-CoA. ATP + Acetate + CoA <=> AMP + Diphosphate + Acetyl-CoA (R00235, EC 6.2.1.1). Catalysed by acetyl-CoA synthetase: 5510777, 5513930.
* Glycerone => Glycerone phosphate. ATP + Glycerone <=> ADP + Glycerone phosphate (R01011, EC 2.7.1.29). Catalysed by triose/dihydroxyacetone kinase / FAD-AMP lyase (cyclizing): 5520788.
* (S)-Malate <=> Pyruvate + CO2. (S)-Malate + NADP+ <=> Pyruvate + CO2 + NADPH + H+ (R00216, EC 1.1.1.40). Catalysed by malate dehydrogenase (oxaloacetate-decarboxylating)(NADP+): 5498931, 5504731.
* O-Acetyl-L-serine + Hydrogen sulfide => L-Cysteine. O-Acetyl-L-serine + Hydrogen sulfide <=> L-Cysteine + Acetate (R00897, EC 2.5.1.47). Catalysed by cysteine synthase: 116606888, 5508502.
* D-Ribose 5-phosphate <=> 5-Phospho-alpha-D-ribose 1-diphosphate. ATP + D-Ribose 5-phosphate <=> AMP + 5-Phospho-alpha-D-ribose 1-diphosphate (R01049, EC 2.7.6.1). Catalysed by ribose-phosphate pyrophosphokinase: 5519267.
* 2-Oxoglutarate <=> L-Glutamate. L-Glutamate + NADP+ + H2O <=> 2-Oxoglutarate + Ammonia + NADPH + H+ (R00248, EC 1.4.1.3). Catalysed by glutamate dehydrogenase (NAD(P)+): 5512469.
* Pyruvate => Acetyl-CoA. Pyruvate + CoA + NAD+ <=> Acetyl-CoA + CO2 + NADH + H+ (R00209, EC 1.2.1.104). Catalysed by pyruvate dehydrogenase E1 component subunit alpha: 5504772; pyruvate dehydrogenase E1 component subunit beta: 5512308; dihydrolipoyl dehydrogenase: 5522075; pyruvate dehydrogenase E2 component (dihydrolipoyllysine-residue acetyltransferase): 5505262.
* Butanoyl-CoA => Crotonoyl-CoA. Butanoyl-CoA + FAD <=> FADH2 + Crotonoyl-CoA (R01175, EC 1.3.3.6, 1.3.8.1). Catalysed by acyl-CoA oxidase: 5503998, 5507723, 5508141, 5519858, 5525244; butyryl-CoA dehydrogenase: 5519659.
* 2-Oxoglutarate => Succinyl-CoA. 2-Oxoglutarate + CoA + NAD+ <=> Succinyl-CoA + CO2 + NADH + H+ (R08549, EC 1.2.1.105). Catalysed by 2-oxoglutarate dehydrogenase E1 component: 5508649; dihydrolipoyl dehydrogenase: 5522075; 2-oxoglutarate dehydrogenase E2 component (dihydrolipoamide succinyltransferase): 5520689.
* alpha-D-Glucose 6-phosphate <=> beta-D-Fructose 6-phosphate (R02740, EC 5.3.1.9). Catalysed by glucose-6-phosphate isomerase: 5508515.
* L-Serine => Ammonia + Pyruvate. L-Serine <=> Pyruvate + Ammonia (R00220, EC 4.3.1.17, 4.3.1.19). Catalysed by threonine dehydratase: 5500866, 5517103, 5517104, 5520153; L-serine/L-threonine ammonia-lyase: 5516082.
* Ammonia => Carbamoyl phosphate. 2 ATP + Ammonia + CO2 + H2O <=> 2 ADP + Orthophosphate + Carbamoyl phosphate (R00149, EC 6.3.4.16). Catalysed by carbamoyl-phosphate synthase (ammonia): 5504557, 5515702.
* D-Gluconic acid => 6-Phospho-D-gluconate. ATP + D-Gluconic acid <=> ADP + 6-Phospho-D-gluconate (R01737, EC 2.7.1.12). Catalysed by gluconokinase: 5505732.
* Formaldehyde => Formate. S-Formylglutathione + H2O <=> Formate + Glutathione (R00527, EC 3.1.2.12). Catalysed by S-formylglutathione hydrolase: 5512687.
* Formaldehyde => Formate. S-(Hydroxymethyl)glutathione + NAD+ <=> S-Formylglutathione + NADH + H+ (R06983, EC 1.1.1.284). Catalysed by S-(hydroxymethyl)glutathione dehydrogenase / alcohol dehydrogenase: 116615633.

The pathway described above: Carbon metabolism - Nematostella vectensis (starlet sea anemone)
KEGG pathway nve01200
Class: Pathway map

[Modules complete in this genome]
* Serine biosynthesis, glycerate-3P => serine (M00020)
* Citrate cycle, first carbon oxidation, oxaloacetate => 2-oxoglutarate (M00010)
* Citrate cycle, second carbon oxidation, 2-oxoglutarate => oxaloacetate (M00011)
* Glycolysis, core module involving three-carbon compounds (M00002)
* PRPP biosynthesis, ribose-5P => PRPP (M00005)
* Pentose phosphate pathway, oxidative phase, glucose-6P => ribulose-5P (M00006)
* Glycolysis (Embden-Meyerhof pathway), glucose => pyruvate (M00001)
* Citrate cycle (TCA cycle, Krebs cycle) (M00009)
* Propanoyl-CoA metabolism, propanoyl-CoA => succinyl-CoA (M00741)
* Glycine cleavage system (M00621)
* Pyruvate oxidation, pyruvate => acetyl-CoA (M00307)
